Pathway: Quorum sensing - Capnocytophaga sp. oral taxon 902
KEGG pathway capo02024
Organism: Capnocytophaga sp. oral taxon 902 (Prokaryotes > Bacteria > Bacteroidota > Capnocytophaga)
Derived from the reference map by orthology, which does not show that the pathway is active here.
Class: Cellular Processes > Cellular community - prokaryotes

[Genes]
- HW278_08985: long-chain fatty acid--CoA ligase [K01897; EC 6.2.1.3]
- HW278_09800: long-chain fatty acid--CoA ligase [K01897; EC 6.2.1.3]
- HW278_02750: efflux transporter outer membrane subunit [K18139]
- HW278_06485: peptidase domain-containing ABC transporter [K20344]
- HW278_06735: HlyD family efflux transporter periplasmic adaptor subunit [K20345]
- yidC (HW278_01885): membrane protein insertase YidC [K03217]
- secDF (HW278_01060): protein translocase subunit SecDF [K12257]
- secE (HW278_03385): preprotein translocase subunit SecE [K03073]
- secG (HW278_02865): preprotein translocase subunit SecG [K03075]
- secY (HW278_07605): preprotein translocase subunit SecY [K03076]
- yajC (HW278_11705): preprotein translocase subunit YajC [K03210]
- secA (HW278_03620): preprotein translocase subunit SecA [K03070; EC 7.4.2.8]
- ffh (HW278_00415): signal recognition particle protein [K03106; EC 3.6.5.4]
